# Pantothenate and CoA biosynthesis - Pseudoalteromonas sp. MM1
KEGG pathway psmm00770
Organism: Pseudoalteromonas sp. MM1 (Prokaryotes > Bacteria > other Gammaproteobacteria > Pseudoalteromonas)
The steps and any description are KEGG's general ones. This genome's genes are matched to them by orthology.
Class: Metabolism > Metabolism of cofactors and vitamins

Coenzyme A biosynthesis, pantothenate => CoA (module M00120, complete in this genome)
(1) Pantothenate => D-4'-Phosphopantothenate. ATP + Pantothenate <=> ADP + D-4'-Phosphopantothenate (R03018, EC 2.7.1.33). Catalysed by type III pantothenate kinase: PspMM1_31050.
(2) D-4'-Phosphopantothenate => (R)-4'-Phosphopantothenoyl-L-cysteine. CTP + D-4'-Phosphopantothenate + L-Cysteine <=> CMP + Diphosphate + (R)-4'-Phosphopantothenoyl-L-cysteine (R04231, EC 6.3.2.5). Catalysed by phosphopantothenoylcysteine decarboxylase / phosphopantothenate---cysteine ligase: coaBC (PspMM1_27750).
(3) (R)-4'-Phosphopantothenoyl-L-cysteine => Pantetheine 4'-phosphate. (R)-4'-Phosphopantothenoyl-L-cysteine <=> Pantetheine 4'-phosphate + CO2 (R03269, EC 4.1.1.36). Catalysed by phosphopantothenoylcysteine decarboxylase / phosphopantothenate---cysteine ligase: coaBC.
(4) Pantetheine 4'-phosphate <=> Dephospho-CoA. ATP + Pantetheine 4'-phosphate <=> Diphosphate + Dephospho-CoA (R03035, EC 2.7.7.3). Catalysed by pantetheine-phosphate adenylyltransferase: coaD (PspMM1_08280).
(5) Dephospho-CoA => CoA. ATP + Dephospho-CoA <=> ADP + CoA (R00130, EC 2.7.1.24). Catalysed by dephospho-CoA kinase: coaE (PspMM1_28170).

Pantothenate biosynthesis, valine/L-aspartate => pantothenate (module M00119, partly present)
(1) L-Valine <=> 3-Methyl-2-oxobutanoic acid. L-Valine + 2-Oxoglutarate <=> 3-Methyl-2-oxobutanoic acid + L-Glutamate (R01214, EC 2.6.1.42). Catalysed by branched-chain amino acid aminotransferase: PspMM1_19090.
(2) 3-Methyl-2-oxobutanoic acid => 2-Dehydropantoate. 5,10-Methylenetetrahydrofolate + 3-Methyl-2-oxobutanoic acid + H2O <=> Tetrahydrofolate + 2-Dehydropantoate (R01226, EC 2.1.2.11). Catalysed by 3-methyl-2-oxobutanoate hydroxymethyltransferase: panB (PspMM1_25430).
(3) 2-Dehydropantoate <=> (R)-Pantoate. (R)-Pantoate + NADP+ <=> 2-Dehydropantoate + NADPH + H+ (R02472, EC 1.1.1.169). Catalysed by 2-dehydropantoate 2-reductase: panE (PspMM1_08310).
(4) New starting compound: L-Aspartate => beta-Alanine. L-Aspartate <=> beta-Alanine + CO2 (R00489, EC 4.1.1.11). Catalysed by aspartate 1-decarboxylase: PspMM1_08140.
(5) (R)-Pantoate + beta-Alanine => Pantothenate. ATP + (R)-Pantoate + beta-Alanine <=> AMP + Diphosphate + Pantothenate (R02473, EC 6.3.2.1). Catalysed by pantoate--beta-alanine ligase: panC (PspMM1_25440).

Further reactions
- Pantetheine 4'-phosphate <=> Dephospho-CoA. Dephospho-CoA + H2O <=> Pantetheine 4'-phosphate + AMP (R03036, EC 3.6.1.9). Catalysed by nucleoside triphosphate diphosphatase: PspMM1_24020.
- CoA + Apo-[acyl-carrier protein] => Acyl-carrier protein + Adenosine 3',5'-bisphosphate. CoA + Apo-[acyl-carrier protein] <=> Adenosine 3',5'-bisphosphate + Acyl-carrier protein (R01625, EC 2.7.8.-). Catalysed by 4'-phosphopantetheinyl transferase: PspMM1_19470.
- Acyl-carrier protein => Pantetheine 4'-phosphate + Apo-[acyl-carrier protein]. Acyl-carrier protein + H2O <=> Pantetheine 4'-phosphate + Apo-[acyl-carrier protein] (R01623, EC 3.1.4.14). Catalysed by acyl carrier protein phosphodiesterase: PspMM1_26460.
- Pyruvate => (S)-2-Acetolactate. (S)-2-Acetolactate + CO2 <=> 2 Pyruvate (R00226, EC 2.2.1.6). Catalysed by acetolactate synthase I/II/III large subunit: ilvG (PspMM1_02710), ilvB-1 (PspMM1_37090); acetolactate synthase I/III small subunit: ilvH (PspMM1_37080); acetolactate synthase II small subunit: ilvM (PspMM1_02720).
- (S)-2-Acetolactate => (R)-2,3-Dihydroxy-3-methylbutanoate. (R)-2,3-Dihydroxy-3-methylbutanoate + NADP+ <=> (S)-2-Acetolactate + NADPH + H+ (R04439, EC 1.1.1.86). Catalysed by ketol-acid reductoisomerase: ilvC (PspMM1_09670).
- (R)-2,3-Dihydroxy-3-methylbutanoate => 3-Methyl-2-oxobutanoic acid. (R)-2,3-Dihydroxy-3-methylbutanoate <=> 3-Methyl-2-oxobutanoic acid + H2O (R04441, EC 4.2.1.9). Catalysed by dihydroxy-acid dehydratase: ilvD (PspMM1_02730).
- Pantetheine => Pantetheine 4'-phosphate. ATP + Pantetheine <=> ADP + Pantetheine 4'-phosphate (R02971, EC 2.7.1.33). Catalysed by type III pantothenate kinase: PspMM1_31050.
- N-((R)-Pantothenoyl)-L-cysteine => (R)-4'-Phosphopantothenoyl-L-cysteine. ATP + N-((R)-Pantothenoyl)-L-cysteine <=> ADP + (R)-4'-Phosphopantothenoyl-L-cysteine (R04391, EC 2.7.1.33). Catalysed by type III pantothenate kinase: PspMM1_31050.

Modules complete in this genome
- Valine/isoleucine biosynthesis, pyruvate => valine / 2-oxobutanoate => isoleucine (M00019)
- Coenzyme A biosynthesis, pantothenate => CoA (M00120)
